Transport, Inner Membrane in Escherichia coli str. K-12 substr. MG1655 (part 2 of 3)
Subsystem of iML1515_plus_SACA (klamt-lab/SACA_calculations), a genome-scale metabolic model of Escherichia coli str. K-12 substr. MG1655. It holds 366 reactions and 258 genes.
The model file names no subsystems; reactions are grouped by the subsystem or pathway that their identifiers have in BiGG, VMH, KEGG or MetaCyc, so a group may be only a fragment of its pathway.

reaction | equation | compartment | EC | gene rule | PMID
H2Otpp: H2O transport via diffusion (periplasm) | H2O [periplasm] ⇌ H2O [cytosol] | several | - | aqpZ [b0875] | -
GLNabcpp: L-glutamine transport via ABC system (periplasm) | ATP [cytosol] + L-Glutamine [periplasm] + H2O [cytosol] → ADP [cytosol] + L-Glutamine [cytosol] + H+ [cytosol] + Phosphate [cytosol] | several | 3.6.3.21 | glnH [b0811] and glnQ [b0809] and glnP [b0810] | -
GLUabcpp: L-glutamate transport via ABC system (periplasm) | ATP [cytosol] + L-Glutamate [periplasm] + H2O [cytosol] → ADP [cytosol] + L-Glutamate [cytosol] + H+ [cytosol] + Phosphate [cytosol] | several | 3.6.3.21 | gltK [b0653] and gltI [b0655] and gltJ [b0654] and gltL [b0652] | -
GLUABUTt7pp: 4-aminobutyrate/glutamate antiport (periplasm) | 4-Aminobutanoate [cytosol] + L-Glutamate [periplasm] ⇌ 4-Aminobutanoate [periplasm] + L-Glutamate [cytosol] | several | - | gadC [b1492] | -
ABUTt2pp: 4-aminobutyrate transport in via proton symport (periplasm) | 4-Aminobutanoate [periplasm] + H+ [periplasm] → 4-Aminobutanoate [cytosol] + H+ [cytosol] | several | - | gabP [b2663] | -
GLUt2rpp: L-glutamate transport via proton symport, reversible (periplasm) | L-Glutamate [periplasm] + H+ [periplasm] ⇌ L-Glutamate [cytosol] + H+ [cytosol] | several | - | gltP [b4077] | -
HCINNMt2rpp: 3-hydroxycinnamic acid transport via proton symport, reversible (periplasm) | 3-hydroxycinnamic acid [periplasm] + H+ [periplasm] ⇌ 3-hydroxycinnamic acid [cytosol] + H+ [cytosol] | several | - | mhpT [b0353] | -
HISabcpp: L-histidine transport via ABC system (periplasm) | ATP [cytosol] + H2O [cytosol] + L-Histidine [periplasm] → ADP [cytosol] + H+ [cytosol] + L-Histidine [cytosol] + Phosphate [cytosol] | several | 3.6.3.21 | hisM [b2307] and hisP [b2306] and hisQ [b2308] and hisJ [b2309] | -
HISt2rpp: L-histidine reversible transport via proton symport (periplasm) | H+ [periplasm] + L-Histidine [periplasm] ⇌ H+ [cytosol] + L-Histidine [cytosol] | several | - | aroP [b0112] | -
GLUt4pp: Na+/glutamate symport (periplasm) | L-Glutamate [periplasm] + Sodium [periplasm] → L-Glutamate [cytosol] + Sodium [cytosol] | several | - | gltS [b3653] | -
GLYALDtpp: Glyceraldehyde facilitated diffusion (periplasm) | D-Glyceraldehyde [periplasm] ⇌ D-Glyceraldehyde [cytosol] | several | - | glpF [b3927] | -
14GLUCANabcpp: 1,4-alpha-D-glucan transport via ABC system (periplasm) | 1,4-alpha-D-glucan [periplasm] + ATP [cytosol] + H2O [cytosol] → 1,4-alpha-D-glucan [cytosol] + ADP [cytosol] + H+ [cytosol] + Phosphate [cytosol] | several | - | malG [b4032] and malE [b4034] and malK [b4035] and malF [b4033] | -
GALTptspp: Galactitol transport via PEP:Pyr PTS (periplasm) | Galactitol [periplasm] + Phosphoenolpyruvate [cytosol] → Galactitol 1-phosphate [cytosol] + Pyruvate [cytosol] | several | - | gatC [b2092] and ptsH [b2415] and gatA [b2094] and gatB [b2093] and ptsI [b2416] | -
GALURt2rpp: D-galacturonate transport via proton symport, reversible (periplasm) | D-Galacturonate [periplasm] + H+ [periplasm] ⇌ D-Galacturonate [cytosol] + H+ [cytosol] | several | - | exuT [b3093] | -
GLCNt2rpp: D-gluconate transport via proton symport, reversible (periplasm) | D-Gluconate [periplasm] + H+ [periplasm] ⇌ D-Gluconate [cytosol] + H+ [cytosol] | several | - | idnT [b4265] | -
GLCptspp: D-glucose transport via PEP:Pyr PTS (periplasm) | D-Glucose [periplasm] + Phosphoenolpyruvate [cytosol] → D-Glucose 6-phosphate [cytosol] + Pyruvate [cytosol] | several | - | manZ [b1819] and ptsH [b2415] and manY [b1818] and manX [b1817] and ptsI [b2416] | -
GLCRt2rpp: D-glucarate transport via proton symport, reversible (periplasm) | D-Glucarate [periplasm] + H+ [periplasm] ⇌ D-Glucarate [cytosol] + H+ [cytosol] | several | - | gudP [b2789] | -
GLCt2pp: D-glucose transport in via proton symport (periplasm) | D-Glucose [periplasm] + H+ [periplasm] → D-Glucose [cytosol] + H+ [cytosol] | several | - | galP [b2943] | -
UREAtpp: Urea transport via facilitate diffusion (periplasm) | Urea [periplasm] ⇌ Urea [cytosol] | several | - | glpF [b3927] | -
XANt2pp: Xanthine transport in via proton symport (periplasm) | H+ [periplasm] + Xanthine [periplasm] → H+ [cytosol] + Xanthine [cytosol] | several | - | uacT [b2888] | -
GLYC3Pabcpp: Sn-Glycerol 3-phosphate transport via ABC system (periplasm) | ATP [cytosol] + Glycerol 3-phosphate [periplasm] + H2O [cytosol] → ADP [cytosol] + Glycerol 3-phosphate [cytosol] + H+ [cytosol] + Phosphate [cytosol] | several | 3.6.3.20 | ugpA [b3452] and ugpE [b3451] and ugpB [b3453] and ugpC [b3450] | -
PPPNt2rpp: 3-phenylpropionate transport via proton symport, reversible (periplasm) | H+ [periplasm] + Phenylpropanoate [periplasm] ⇌ H+ [cytosol] + Phenylpropanoate [cytosol] | several | - | hcaT [b2536] | -
GLCURt2rpp: D-glucuronate transport via proton symport, reversible (periplasm) | D-Glucuronate [periplasm] + H+ [periplasm] ⇌ D-Glucuronate [cytosol] + H+ [cytosol] | several | - | exuT [b3093] | -
ACMUMptspp: N-acetylmuramate transport via PEP:Pyr PTS (periplasm) | N-Acetylmuramate [periplasm] + Phosphoenolpyruvate [cytosol] → N-acetylmuramate 6-phosphate [cytosol] + Pyruvate [cytosol] | several | - | crr [b2417] and ptsI [b2416] and ptsH [b2415] and murP [b2429] | -
GALabcpp: D-galactose transport via ABC system (periplasm) | ATP [cytosol] + D-Galactose [periplasm] + H2O [cytosol] → ADP [cytosol] + D-Galactose [cytosol] + H+ [cytosol] + Phosphate [cytosol] | several | 3.6.3.17 | ytfQ [b4227] and ytfT [b4230] and ytfR [b4485] and yjfF [b4231] | -
GUAt2pp: Guanine transport in via proton symport (periplasm) | Guanine [periplasm] + H+ [periplasm] → Guanine [cytosol] + H+ [cytosol] | several | - | xanP [b3654] | -
HPPPNt2rpp: 3-(3-hydroxyphenyl)propionate transport via proton symport, reversible (periplasm) | 3-(3-hydroxy-phenyl)propionate [periplasm] + H+ [periplasm] ⇌ 3-(3-hydroxy-phenyl)propionate [cytosol] + H+ [cytosol] | several | - | mhpT [b0353] | -
ARBTNabcpp: Aerobactin transport via ABC system (periplasm) | Aerobactin [periplasm] + ATP [cytosol] + H2O [cytosol] → ADP [cytosol] + Aerobactin [cytosol] + H+ [cytosol] + Phosphate [cytosol] | several | - | fhuC [b0151] and fhuB [b0153] and fhuD [b0152] | -
ASO3t8pp: Arsenite efflux via ATP hydrolysis (periplasm) | Arsenite [cytosol] + ATP [cytosol] + H2O [cytosol] → ADP [cytosol] + Arsenite [periplasm] + H+ [cytosol] + Phosphate [cytosol] | several | 3.6.3.16 | arsB [b3502] | -
H2St1pp: H2s transport (periplasm) | Hydrogen sulfide [cytosol] → Hydrogen sulfide [periplasm] | several | - | none (spontaneous) | -
CELBpts: Cellobiose transport via PEPPyr PTS | Cellobiose [extracellular space] + Phosphoenolpyruvate [cytosol] → 6-Phospho-beta-D-glucosyl-(1,4)-D-glucose [cytosol] + Pyruvate [cytosol] | several | - | ptsI [b2416] and chbB [b1738] and chbC [b1737] and chbA [b1736] and ptsH [b2415] | -
MANptspp: D-mannose transport via PEP:Pyr PTS (periplasm) | D-Mannose [periplasm] + Phosphoenolpyruvate [cytosol] → D-Mannose 6-phosphate [cytosol] + Pyruvate [cytosol] | several | - | manZ [b1819] and manY [b1818] and manX [b1817] and ptsI [b2416] and ptsH [b2415] | -
MALTptspp: Maltose transport via PEP:Pyr PTS (periplasm) | Maltose [periplasm] + Phosphoenolpyruvate [cytosol] → Maltose 6'-phosphate [cytosol] + Pyruvate [cytosol] | several | - | malX [b1621] and crr [b2417] and ptsH [b2415] and ptsI [b2416] | -
CYSDabcpp: D-cysteine uptake via ABC system (periplasm) | ATP [cytosol] + D-Cysteine [periplasm] + H2O [cytosol] → ADP [cytosol] + D-Cysteine [cytosol] + H+ [cytosol] + Phosphate [cytosol] | several | - | - | -
GLCabcpp: D-glucose transport via ABC system (periplasm) | ATP [cytosol] + D-Glucose [periplasm] + H2O [cytosol] → ADP [cytosol] + D-Glucose [cytosol] + H+ [cytosol] + Phosphate [cytosol] | several | 3.6.3.17 | mglA [b2149] and mglC [b2148] and mglB [b2150] | -
HOMt2pp: L-homoserineserine efflux via proton symport | H+ [periplasm] + L-Homoserine [cytosol] → H+ [cytosol] + L-Homoserine [periplasm] | several | - | rhtB [b3824] | -
ACSERtpp: O-Acetyl-L-serine export via facilitated transport | O-Acetyl-L-serine [cytosol] → O-Acetyl-L-serine [periplasm] | several | - | eamA [b1533] | -
2AGPE120tipp: 2-Acyl-sn-glycero-3-phosphoethanolamine (n-C12:0) transporter via facilitated diffusion (periplasm) | 2-Acyl-sn-glycero-3-phosphoethanolamine (n-C12:0) [periplasm] → 2-Acyl-sn-glycero-3-phosphoethanolamine (n-C12:0) [cytosol] | several | - | lplT [b2835] | -
G3PGabcpp: Sn-glycerol-3-phosphoglycerol transport via ABC system (periplasm) | ATP [cytosol] + Glycerophosphoglycerol [periplasm] + H2O [cytosol] → ADP [cytosol] + Glycerophosphoglycerol [cytosol] + H+ [cytosol] + Phosphate [cytosol] | several | - | ugpC [b3450] and ugpE [b3451] and ugpB [b3453] and ugpA [b3452] | -
G3PIabcpp: Sn-glycerol-3-phosphoethanolamine transport via ABC system (periplasm) | ATP [cytosol] + Sn-Glycero-3-phospho-1-inositol [periplasm] + H2O [cytosol] → ADP [cytosol] + Sn-Glycero-3-phospho-1-inositol [cytosol] + H+ [cytosol] + Phosphate [cytosol] | several | - | ugpC [b3450] and ugpE [b3451] and ugpB [b3453] and ugpA [b3452] | -
G3PSabcpp: Sn-glycerol-3-phosphoserine transport via ABC system (periplasm) | ATP [cytosol] + Glycerophosphoserine [periplasm] + H2O [cytosol] → ADP [cytosol] + Glycerophosphoserine [cytosol] + H+ [cytosol] + Phosphate [cytosol] | several | - | ugpC [b3450] and ugpE [b3451] and ugpB [b3453] and ugpA [b3452] | -
2AGPA120tipp: 2-Acyl-sn-glycero-3-phosphatidate (n-C12:0) transporter via facilitated diffusion (periplasm) | 2-dodecanoyl-sn-glycerol 3-phosphate [periplasm] → 2-dodecanoyl-sn-glycerol 3-phosphate [cytosol] | several | - | lplT [b2835] | -
2AGPG180tipp: 2-Acyl-sn-glycero-3-phosphoglycerol (n-C18:0) transporter via facilitated diffusion (periplasm) | 2-Acyl-sn-glycero-3-phosphoglycerol (n-C18:0) [periplasm] → 2-Acyl-sn-glycero-3-phosphoglycerol (n-C18:0) [cytosol] | several | - | lplT [b2835] | -
2AGPG141tipp: 2-Acyl-sn-glycero-3-phosphoglycerol (n-C14:1) transporter via facilitated diffusion (periplasm) | 2-Acyl-sn-glycero-3-phosphoglycerol (n-C14:1) [periplasm] → 2-Acyl-sn-glycero-3-phosphoglycerol (n-C14:1) [cytosol] | several | - | lplT [b2835] | -
2AGPG161tipp: 2-Acyl-sn-glycero-3-phosphoglycerol (n-C16:1) transporter via facilitated diffusion (periplasm) | 2-Acyl-sn-glycero-3-phosphoglycerol (n-C16:1) [periplasm] → 2-Acyl-sn-glycero-3-phosphoglycerol (n-C16:1) [cytosol] | several | - | lplT [b2835] | -
2AGPG181tipp: 2-Acyl-sn-glycero-3-phosphoglycerol (n-C18:1) transporter via facilitated diffusion (periplasm) | 2-Acyl-sn-glycero-3-phosphoglycerol (n-C18:1) [periplasm] → 2-Acyl-sn-glycero-3-phosphoglycerol (n-C18:1) [cytosol] | several | - | lplT [b2835] | -
PG161abcpp: Phosphatidylglycerol transport via ABC system (n-C16:1, periplasm) | ATP [cytosol] + H2O [cytosol] + Phosphatidylglycerol (dihexadec-9-enoyl, n-C16:1) [cytosol] → ADP [cytosol] + H+ [cytosol] + Phosphatidylglycerol (dihexadec-9-enoyl, n-C16:1) [periplasm] + Phosphate [cytosol] | several | - | msbA [b0914] | -
PGP120abcpp: Phosphatidylglycerophosphate transport via ABC system (n-C12:0, periplasm) | ATP [cytosol] + H2O [cytosol] + Phosphatidylglycerophosphate (didodecanoyl, n-C12:0) [cytosol] → ADP [cytosol] + H+ [cytosol] + Phosphatidylglycerophosphate (didodecanoyl, n-C12:0) [periplasm] + Phosphate [cytosol] | several | - | msbA [b0914] | -
PGP161abcpp: Phosphatidylglycerophosphate transport via ABC system (n-C16:1, periplasm) | ATP [cytosol] + H2O [cytosol] + Phosphatidylglycerophosphate (dihexadec-9-enoyl, n-C16:1) [cytosol] → ADP [cytosol] + H+ [cytosol] + Phosphatidylglycerophosphate (dihexadec-9-enoyl, n-C16:1) [periplasm] + Phosphate [cytosol] | several | - | msbA [b0914] | -
PGP181abcpp: Phosphatidylglycerophosphate transport via ABC system (n-C18:1, periplasm) | ATP [cytosol] + H2O [cytosol] + Phosphatidylglycerophosphate (dioctadec-11-enoyl, n-C18:1) [cytosol] → ADP [cytosol] + H+ [cytosol] + Phosphatidylglycerophosphate (dioctadec-11-enoyl, n-C18:1) [periplasm] + Phosphate [cytosol] | several | - | msbA [b0914] | -
PA120abcpp: Phosphatidate transport via ABC system (n-C12:0, periplasm) | ATP [cytosol] + H2O [cytosol] + 1,2-didodecanoyl-sn-glycerol 3-phosphate [cytosol] → ADP [cytosol] + H+ [cytosol] + 1,2-didodecanoyl-sn-glycerol 3-phosphate [periplasm] + Phosphate [cytosol] | several | - | msbA [b0914] | -
PA160abcpp: Phosphatidate transport via ABC system (n-C16:0, periplasm) | ATP [cytosol] + H2O [cytosol] + 1,2-dihexadecanoyl-sn-glycerol 3-phosphate [cytosol] → ADP [cytosol] + H+ [cytosol] + 1,2-dihexadecanoyl-sn-glycerol 3-phosphate [periplasm] + Phosphate [cytosol] | several | - | msbA [b0914] | -
ALAALAabcpp: D-alanyl-D-alanine (DalaDala) transport via ABC system (periplasm) | D-Alanyl-D-alanine [periplasm] + ATP [cytosol] + H2O [cytosol] → ADP [cytosol] + D-Alanyl-D-alanine [cytosol] + H+ [cytosol] + Phosphate [cytosol] | several | - | ddpA [b1487] and ddpB [b1486] and ddpF [b1483] and ddpC [b1485] and ddpD [b1484] | -
HEXt2rpp: Hexanoate transport via proton symport, reversible (periplasm) | H+ [periplasm] + Hexanoate (n-C6:0) [periplasm] ⇌ H+ [cytosol] + Hexanoate (n-C6:0) [cytosol] | several | - | atoE [b2223] | -
G3PEabcpp: Sn-glycerol-3-phosphoethanolamine transport via ABC system (periplasm) | ATP [cytosol] + Sn-Glycero-3-phosphoethanolamine [periplasm] + H2O [cytosol] → ADP [cytosol] + Sn-Glycero-3-phosphoethanolamine [cytosol] + H+ [cytosol] + Phosphate [cytosol] | several | - | ugpC [b3450] and ugpE [b3451] and ugpB [b3453] and ugpA [b3452] | -
G3PCabcpp: Sn-glycerol-3-phosphocholine transport via ABC system (periplasm) | ATP [cytosol] + Sn-Glycero-3-phosphocholine [periplasm] + H2O [cytosol] → ADP [cytosol] + Sn-Glycero-3-phosphocholine [cytosol] + H+ [cytosol] + Phosphate [cytosol] | several | - | ugpC [b3450] and ugpE [b3451] and ugpB [b3453] and ugpA [b3452] | -
PA181abcpp: Phosphatidate transport via ABC system (n-C18:1, periplasm) | ATP [cytosol] + H2O [cytosol] + 1,2-dioctadec-11-enoyl-sn-glycerol 3-phosphate [cytosol] → ADP [cytosol] + H+ [cytosol] + 1,2-dioctadec-11-enoyl-sn-glycerol 3-phosphate [periplasm] + Phosphate [cytosol] | several | - | msbA [b0914] | -
12DGR141tipp: 1,2 diacylglycerol transport via flipping (periplasm to cytoplasm, n-C14:1) | 1,2-Diacyl-sn-glycerol (ditetradec-7-enoyl, n-C14:1) [periplasm] → 1,2-Diacyl-sn-glycerol (ditetradec-7-enoyl, n-C14:1) [cytosol] | several | - | - | -
PROGLYabcpp: L-Prolinylglycine (Pro-Gly) transport via ABC system (periplasm) | ATP [cytosol] + H2O [cytosol] + L-Prolinylglycine [periplasm] → ADP [cytosol] + H+ [cytosol] + Phosphate [cytosol] + L-Prolinylglycine [cytosol] | several | - | dppA [b3544] and dppC [b3542] and dppF [b3540] and dppD [b3541] and dppB [b3543] | -
2AGPG140tipp: 2-Acyl-sn-glycero-3-phosphoglycerol (n-C14:0) transporter via facilitated diffusion (periplasm) | 2-Acyl-sn-glycero-3-phosphoglycerol (n-C14:0) [periplasm] → 2-Acyl-sn-glycero-3-phosphoglycerol (n-C14:0) [cytosol] | several | - | lplT [b2835] | -
2AGPG160tipp: 2-Acyl-sn-glycero-3-phosphoglycerol (n-C16:0) transporter via facilitated diffusion (periplasm) | 2-Acyl-sn-glycero-3-phosphoglycerol (n-C16:0) [periplasm] → 2-Acyl-sn-glycero-3-phosphoglycerol (n-C16:0) [cytosol] | several | - | lplT [b2835] | -
D_LACt2pp: D-lactate transport via proton symport (periplasm) | H+ [periplasm] + D-Lactate [periplasm] ⇌ H+ [cytosol] + D-Lactate [cytosol] | several | - | glcA [b2975] | -
PG160abcpp: Phosphatidylglycerol transport via ABC system (n-C16:0, periplasm) | ATP [cytosol] + H2O [cytosol] + Phosphatidylglycerol (dihexadecanoyl, n-C16:0) [cytosol] → ADP [cytosol] + H+ [cytosol] + Phosphatidylglycerol (dihexadecanoyl, n-C16:0) [periplasm] + Phosphate [cytosol] | several | - | msbA [b0914] | -
FRUpts2pp: Fructose transport via PEP:Pyr PTS (f6p generating) (periplasm) | D-Fructose [periplasm] + Phosphoenolpyruvate [cytosol] → D-Fructose 6-phosphate [cytosol] + Pyruvate [cytosol] | several | - | manY [b1818] and manX [b1817] and ptsI [b2416] and manZ [b1819] and ptsH [b2415] | -
PGP140abcpp: Phosphatidylglycerophosphate transport via ABC system (n-C14:0, periplasm) | ATP [cytosol] + H2O [cytosol] + Phosphatidylglycerophosphate (ditetradecanoyl, n-C14:0) [cytosol] → ADP [cytosol] + H+ [cytosol] + Phosphatidylglycerophosphate (ditetradecanoyl, n-C14:0) [periplasm] + Phosphate [cytosol] | several | - | msbA [b0914] | -
G6Pt6_2pp: Glucose-6-phosphate transport via phosphate antiport (periplasm) | D-Glucose 6-phosphate [periplasm] + 2 Phosphate [cytosol] → D-Glucose 6-phosphate [cytosol] + 2 Phosphate [periplasm] | several | - | uhpT [b3666] | -
12PPDStpp: (S)-Propane-1,2-diol facilitated transport (periplasm) | (S)-Propane-1,2-diol [periplasm] ⇌ (S)-Propane-1,2-diol [cytosol] | several | - | - | -
H2tpp: Hydrogen transport diffusion (periplasm) | Hydrogen [periplasm] ⇌ Hydrogen [cytosol] | several | - | none (spontaneous) | -
GAMptspp: D-glucosamine transport via PEP:Pyr PTS (periplasm) | D-Glucosamine [periplasm] + Phosphoenolpyruvate [cytosol] → D-Glucosamine 6-phosphate [cytosol] + Pyruvate [cytosol] | several | - | ptsH [b2415] and ptsI [b2416] and manZ [b1819] and manX [b1817] and manY [b1818] | -
12PPDRtpp: (R)-Propane-1,2-diol facilitated transport (periplasm) | (R)-Propane-1,2-diol [periplasm] ⇌ (R)-Propane-1,2-diol [cytosol] | several | - | - | -
K2L4Aabcpp: KDO(2)-lipid IV A transport via ABC system (periplasm) | ATP [cytosol] + H2O [cytosol] + KDO(2)-lipid IV(A) [cytosol] → ADP [cytosol] + H+ [cytosol] + KDO(2)-lipid IV(A) [periplasm] + Phosphate [cytosol] | several | - | msbA [b0914] | -
F6Pt6_2pp: Fructose-6-phosphate transport via phosphate antiport (periplasm) | D-Fructose 6-phosphate [periplasm] + 2 Phosphate [cytosol] → D-Fructose 6-phosphate [cytosol] + 2 Phosphate [periplasm] | several | - | uhpT [b3666] | -
PPALtpp: Propanal transport via channel (periplasm) | Propanal [cytosol] ⇌ Propanal [periplasm] | several | - | - | -
GAM6Pt6_2pp: D-Glucosamine 6-phosphate transport via phosphate antiport (periplasm) | D-Glucosamine 6-phosphate [periplasm] + 2 Phosphate [cytosol] → D-Glucosamine 6-phosphate [cytosol] + 2 Phosphate [periplasm] | several | - | uhpT [b3666] | -
PE141abcpp: Phosphatidylethanolamine transport via ABC system (n-C14:1, periplasm) | ATP [cytosol] + H2O [cytosol] + Phosphatidylethanolamine (ditetradec-7-enoyl, n-C14:1) [cytosol] → ADP [cytosol] + H+ [cytosol] + Phosphatidylethanolamine (ditetradec-7-enoyl, n-C14:1) [periplasm] + Phosphate [cytosol] | several | - | msbA [b0914] | -
PE160abcpp: Phosphatidylethanolamine transport via ABC system (n-C16:0, periplasm) | ATP [cytosol] + H2O [cytosol] + Phosphatidylethanolamine (dihexadecanoyl, n-C16:0) [cytosol] → ADP [cytosol] + H+ [cytosol] + Phosphatidylethanolamine (dihexadecanoyl, n-C16:0) [periplasm] + Phosphate [cytosol] | several | - | msbA [b0914] | -
PE161abcpp: Phosphatidylethanolamine transport via ABC system (n-C16:1, periplasm) | ATP [cytosol] + H2O [cytosol] + Phosphatidylethanolamine (dihexadec-9enoyl, n-C16:1) [cytosol] → ADP [cytosol] + H+ [cytosol] + Phosphatidylethanolamine (dihexadec-9enoyl, n-C16:1) [periplasm] + Phosphate [cytosol] | several | - | msbA [b0914] | -
PG140abcpp: Phosphatidylglycerol transport via ABC system (n-C14:0, periplasm) | ATP [cytosol] + H2O [cytosol] + Phosphatidylglycerol (ditetradecanoyl, n-C14:0) [cytosol] → ADP [cytosol] + H+ [cytosol] + Phosphatidylglycerol (ditetradecanoyl, n-C14:0) [periplasm] + Phosphate [cytosol] | several | - | msbA [b0914] | -
PG141abcpp: Phosphatidylglycerol transport via ABC system (n-C14:1, periplasm) | ATP [cytosol] + H2O [cytosol] + Phosphatidylglycerol (ditetradec-7-enoyl, n-C14:1) [cytosol] → ADP [cytosol] + H+ [cytosol] + Phosphatidylglycerol (ditetradec-7-enoyl, n-C14:1) [periplasm] + Phosphate [cytosol] | several | - | msbA [b0914] | -
12DGR140tipp: 1,2 diacylglycerol transport via flipping (periplasm to cytoplasm, n-C14:0) | 1,2-Diacyl-sn-glycerol (ditetradecanoyl, n-C14:0) [periplasm] → 1,2-Diacyl-sn-glycerol (ditetradecanoyl, n-C14:0) [cytosol] | several | - | - | -
PG180abcpp: Phosphatidylglycerol transport via ABC system (n-C18:0, periplasm) | ATP [cytosol] + H2O [cytosol] + Phosphatidylglycerol (dioctadecanoyl, n-C18:0) [cytosol] → ADP [cytosol] + H+ [cytosol] + Phosphatidylglycerol (dioctadecanoyl, n-C18:0) [periplasm] + Phosphate [cytosol] | several | - | msbA [b0914] | -
12DGR160tipp: 1,2 diacylglycerol transport via flipping (periplasm to cytoplasm, n-C16:0) | 1,2-Diacyl-sn-glycerol (dihexadecanoyl, n-C16:0) [periplasm] → 1,2-Diacyl-sn-glycerol (dihexadecanoyl, n-C16:0) [cytosol] | several | - | - | -
PG181abcpp: Phosphatidylglycerol transport via ABC system (n-C18:1, periplasm) | ATP [cytosol] + H2O [cytosol] + Phosphatidylglycerol (dioctadec-11-enoyl, n-C18:1) [cytosol] → ADP [cytosol] + H+ [cytosol] + Phosphatidylglycerol (dioctadec-11-enoyl, n-C18:1) [periplasm] + Phosphate [cytosol] | several | - | msbA [b0914] | -
PGP141abcpp: Phosphatidylglycerophosphate transport via ABC system (n-C14:1, periplasm) | ATP [cytosol] + H2O [cytosol] + Phosphatidylglycerophosphate (ditetradec-7-enoyl, n-C14:1) [cytosol] → ADP [cytosol] + H+ [cytosol] + Phosphatidylglycerophosphate (ditetradec-7-enoyl, n-C14:1) [periplasm] + Phosphate [cytosol] | several | - | msbA [b0914] | -
PGP160abcpp: Phosphatidylglycerophosphate transport via ABC system (n-C16:0, periplasm) | ATP [cytosol] + H2O [cytosol] + Phosphatidylglycerophosphate (dihexadecanoyl, n-C16:0) [cytosol] → ADP [cytosol] + H+ [cytosol] + Phosphatidylglycerophosphate (dihexadecanoyl, n-C16:0) [periplasm] + Phosphate [cytosol] | several | - | msbA [b0914] | -
12DGR180tipp: 1,2 diacylglycerol transport via flipping (periplasm to cytoplasm, n-C18:0) | 1,2-Diacyl-sn-glycerol (dioctadecanoyl, n-C18:0) [periplasm] → 1,2-Diacyl-sn-glycerol (dioctadecanoyl, n-C18:0) [cytosol] | several | - | - | -
PGP180abcpp: Phosphatidylglycerophosphate transport via ABC system (n-C18:0, periplasm) | ATP [cytosol] + H2O [cytosol] + Phosphatidylglycerophosphate (dioctadecanoyl, n-C18:0) [cytosol] → ADP [cytosol] + H+ [cytosol] + Phosphatidylglycerophosphate (dioctadecanoyl, n-C18:0) [periplasm] + Phosphate [cytosol] | several | - | msbA [b0914] | -
PA140abcpp: Phosphatidate transport via ABC system (n-C14:0, periplasm) | ATP [cytosol] + H2O [cytosol] + 1,2-ditetradecanoyl-sn-glycerol 3-phosphate [cytosol] → ADP [cytosol] + H+ [cytosol] + 1,2-ditetradecanoyl-sn-glycerol 3-phosphate [periplasm] + Phosphate [cytosol] | several | - | msbA [b0914] | -
12DGR120tipp: 1,2 diacylglycerol transport via flipping (periplasm to cytoplasm, n-C12:0) | 1,2-Diacyl-sn-glycerol (didodecanoyl, n-C12:0) [periplasm] → 1,2-Diacyl-sn-glycerol (didodecanoyl, n-C12:0) [cytosol] | several | - | - | -
PG120abcpp: Phosphatidylglycerol transport via ABC system (n-C12:0, periplasm) | ATP [cytosol] + H2O [cytosol] + Phosphatidylglycerol (didodecanoyl, n-C12:0) [cytosol] → ADP [cytosol] + H+ [cytosol] + Phosphatidylglycerol (didodecanoyl, n-C12:0) [periplasm] + Phosphate [cytosol] | several | - | msbA [b0914] | -
PE140abcpp: Phosphatidylethanolamine transport via ABC system (n-C14:0, periplasm) | ATP [cytosol] + H2O [cytosol] + Phosphatidylethanolamine (ditetradecanoyl, n-C14:0) [cytosol] → ADP [cytosol] + H+ [cytosol] + Phosphatidylethanolamine (ditetradecanoyl, n-C14:0) [periplasm] + Phosphate [cytosol] | several | - | msbA [b0914] | -
2AGPE140tipp: 2-Acyl-sn-glycero-3-phosphoethanolamine (n-C14:0) transporter via facilitated diffusion (periplasm) | 2-Acyl-sn-glycero-3-phosphoethanolamine (n-C14:0) [periplasm] → 2-Acyl-sn-glycero-3-phosphoethanolamine (n-C14:0) [cytosol] | several | - | lplT [b2835] | -
2AGPE160tipp: 2-Acyl-sn-glycero-3-phosphoethanolamine (n-C16:0) transporter via facilitated diffusion (periplasm) | 2-Acyl-sn-glycero-3-phosphoethanolamine (n-C16:0) [periplasm] → 2-Acyl-sn-glycero-3-phosphoethanolamine (n-C16:0) [cytosol] | several | - | lplT [b2835] | -
2AGPE180tipp: 2-Acyl-sn-glycero-3-phosphoethanolamine (n-C18:0) transporter via facilitated diffusion (periplasm) | 2-Acyl-sn-glycero-3-phosphoethanolamine (n-C18:0) [periplasm] → 2-Acyl-sn-glycero-3-phosphoethanolamine (n-C18:0) [cytosol] | several | - | lplT [b2835] | -
2AGPE141tipp: 2-Acyl-sn-glycero-3-phosphoethanolamine (n-C14:1) transporter via facilitated diffusion (periplasm) | 2-Acyl-sn-glycero-3-phosphoethanolamine (n-C14:1) [periplasm] → 2-Acyl-sn-glycero-3-phosphoethanolamine (n-C14:1) [cytosol] | several | - | lplT [b2835] | -
2AGPE161tipp: 2-Acyl-sn-glycero-3-phosphoethanolamine (n-C16:1) transporter via facilitated diffusion (periplasm) | 2-Acyl-sn-glycero-3-phosphoethanolamine (n-C16:1) [periplasm] → 2-Acyl-sn-glycero-3-phosphoethanolamine (n-C16:1) [cytosol] | several | - | lplT [b2835] | -
2AGPA161tipp: 2-Acyl-sn-glycero-3-phosphatidate (n-C16:1) transporter via facilitated diffusion (periplasm) | 2-hexadec-9-enoyl-sn-glycerol 3-phosphate [periplasm] → 2-hexadec-9-enoyl-sn-glycerol 3-phosphate [cytosol] | several | - | lplT [b2835] | -
2AGPA181tipp: 2-Acyl-sn-glycero-3-phosphatidate (n-C18:1) transporter via facilitated diffusion (periplasm) | 2-octadec-11-enoyl-sn-glycerol 3-phosphate [periplasm] → 2-octadec-11-enoyl-sn-glycerol 3-phosphate [cytosol] | several | - | lplT [b2835] | -
2AGPG120tipp: 2-Acyl-sn-glycero-3-phosphoglycerol (n-C12:0) transporter via facilitated diffusion (periplasm) | 2-Acyl-sn-glycero-3-phosphoglycerol (n-C12:0) [periplasm] → 2-Acyl-sn-glycero-3-phosphoglycerol (n-C12:0) [cytosol] | several | - | lplT [b2835] | -
PA141abcpp: Phosphatidate transport via ABC system (n-C14:1, periplasm) | ATP [cytosol] + H2O [cytosol] + 1,2-ditetradec-7-enoyl-sn-glycerol 3-phosphate [cytosol] → ADP [cytosol] + H+ [cytosol] + 1,2-ditetradec-7-enoyl-sn-glycerol 3-phosphate [periplasm] + Phosphate [cytosol] | several | - | msbA [b0914] | -
PA161abcpp: Phosphatidate transport via ABC system (n-C16:1, periplasm) | ATP [cytosol] + H2O [cytosol] + 1,2-dihexadec-9-enoyl-sn-glycerol 3-phosphate [cytosol] → ADP [cytosol] + H+ [cytosol] + 1,2-dihexadec-9-enoyl-sn-glycerol 3-phosphate [periplasm] + Phosphate [cytosol] | several | - | msbA [b0914] | -
PA180abcpp: Phosphatidate transport via ABC system (n-C18:0, periplasm) | ATP [cytosol] + H2O [cytosol] + 1,2-dioctadecanoyl-sn-glycerol 3-phosphate [cytosol] → ADP [cytosol] + H+ [cytosol] + 1,2-dioctadecanoyl-sn-glycerol 3-phosphate [periplasm] + Phosphate [cytosol] | several | - | msbA [b0914] | -
PE120abcpp: Phosphatidylethanolamine transport via ABC system (n-C12:0, periplasm) | ATP [cytosol] + H2O [cytosol] + Phosphatidylethanolamine (didodecanoyl, n-C12:0) [cytosol] → ADP [cytosol] + H+ [cytosol] + Phosphatidylethanolamine (didodecanoyl, n-C12:0) [periplasm] + Phosphate [cytosol] | several | - | msbA [b0914] | -